# Tetrahydromonapterin Biosynthesis (SMP0470381)

Organism: Wolinella succinogenes DSM 1740
Category: Metabolite Pathway / Metabolic
Propagated by homology from SMP0002057

## Summary
This pathway demonstrates the biosynthesis of tetrahydromonapterin in E.coli. However, it is still unclear about biological role of tetrahydromonapterin. GTP cyclohydrolase 1 generates formic acid and 7,8-dihydroneopterin 3'-triphosphate with cofactor GTP and water. 7,8-dihydroneopterin 3'-triphosphate is converted to dihydromonapterin-triphosphate by d-erythro-7,8-dihydroneopterin triphosphate epimerase (folX). Later, dihydromonapterin-triphosphate is hydroxylated to dihydromethysticin, and eventually form tetrahydromonapterin via dihydromonapterin reductase (folM) with cofactor NADPH.